AGORA 1.03 Bacteroides sp. 2_1_7: Propanoate metabolism
Organism: Bacteroides sp. 2_1_7
5 reactions and 8 genes.

- Succinyl-CoA <-> (R)-methylmalonyl-CoA(5-) in the cytosol. Methylmalonyl-CoA mutase, encoded by 457388.5.peg.2388 and 457388.5.peg.2389.
- (R)-methylmalonyl-CoA(5-) <-> (S)-methylmalonyl-CoA(5-) in the cytosol. methylmalonyl-CoA epimerase (EC 5.1.99.1), encoded by 457388.5.peg.3780.
- 2-Oxobutanoate + CoA -> Formate + Propanoyl-CoA in the cytosol. 2-Oxobutanoate formate lyase (EC 2.3.1, 2.3.1.54), encoded by 457388.5.peg.1645 or 457388.5.peg.176 or 457388.5.peg.1939.
- phosphate + Propanoyl-CoA -> CoA + Propanoyl phosphate in the cytosol. Phosphate acetyltransferase (EC 2.3.1.222, 2.3.1.8), encoded by 457388.5.peg.198.
- ADP + Propanoyl phosphate <-> ATP + propionate in the cytosol. Propionate kinase (EC 2.7.2.15), encoded by 457388.5.peg.197.